Tetrahydrobiopterin metabolism in Haemophilus influenzae RdAW
Subsystem of AGORA2 Haemophilus influenzae RdAW, a genome-scale metabolic model of Haemophilus influenzae RdAW, version 2.01. It holds 3 reactions and 2 genes.
Reactions are grouped by the subsystem they have in other AGORA2 strains.

1. 6, 7-Dihydropteridine Reductase, EC 1.5.1.34
   6,7-dihydrobiopterin + proton + Nicotinamide adenine dinucleotide - reduced => Nicotinamide adenine dinucleotide + 5,6,7,8-tetrahydrobiopterin  (cytoplasm)
   Genes: HICG_RS00790

2. GTP Cyclohydrolase I, EC 3.5.4.16
   GTP + Water => 7,8-dihydroneopterin 3-triphosphate(4-) + Formate + proton  (cytoplasm)
   Genes: 656912.3.920_1.peg

3. NADPH:6, 7-Dihydropteridine Oxidoreductase Ec:1.5.1.34
   6,7-dihydrobiopterin + proton + Nicotinamide adenine dinucleotide phosphate - reduced => Nicotinamide adenine dinucleotide phosphate + 5,6,7,8-tetrahydrobiopterin  (cytoplasm)
   Genes: HICG_RS00790

Genes: HICG_RS00790, 656912.3.920_1.peg